Tryptophan metabolism in Staphylococcus aureus M1170
Subsystem of AGORA2 Staphylococcus aureus M1170, a genome-scale metabolic model of Staphylococcus aureus M1170, version 2.01. It holds 9 reactions and 14 genes.

- 2 Acetyl-CoA <=> Acetoacetyl-CoA + CoA in the cytosol. Acetyl Coenzyme A C-Acetyltransferase (EC 2.3.1.9), encoded by (U5Y_RS09225 or U5Y_RS09825 or U5Y_RS10860) or (U5Y_RS10860 or U5Y_RS09825).
- chorismate + L-glutamine => anthranilate + L-glutamate + H+ + Pyruvate in the cytosol. anthranilate synthase (EC 4.1.3.27), encoded by 1158472.3.2131_1.peg or 1158472.3.2132_2.peg.
- anthranilate + 5-Phospho-alpha-D-ribose 1-diphosphate => Diphosphate + N-(5-Phospho-D-ribosyl)anthranilate in the cytosol. anthranilate phosphoribosyltransferase (EC 2.4.2.18), encoded by 1158472.3.2133_5.peg.
- N-(5-Phospho-D-ribosyl)anthranilate <=> 1-(2-Carboxyphenylamino)-1-deoxy-D-ribulose 5-phosphate in the cytosol. phosphoribosylanthranilate isomerase (EC 5.3.1.24), encoded by 1158472.3.2135_6.peg.
- 1-(2-Carboxyphenylamino)-1-deoxy-D-ribulose 5-phosphate + H+ => C-(3-Indolyl)-glycerol 3-phosphate + CO2 + H2O in the cytosol. indole-3-glycerol-phosphate synthase (EC 4.1.1.48), encoded by 1158472.3.2134_9.peg.
- C-(3-Indolyl)-glycerol 3-phosphate + L-serine => Glyceraldehyde 3-phosphate + H2O + L-tryptophan in the cytosol. tryptophan synthase (indoleglycerol phosphate) (EC 4.2.1.20), encoded by 1158472.3.2136_11.peg or 1158472.3.2137_10.peg.
- C-(3-Indolyl)-glycerol 3-phosphate <=> Glyceraldehyde 3-phosphate + Indole in the cytosol. (1S,2R)-1-C-(indol-3-yl)glycerol 3-phosphate (EC 4.2.1.20), encoded by U5Y_RS14670 and U5Y_RS14665.
- Indole + L-serine => H2O + L-tryptophan in the cytosol. tryptophan synthase (indole) (EC 4.2.1.122, 4.2.1.20), encoded by U5Y_RS14665 and U5Y_RS14670.
- chorismate + Ammonium => anthranilate + H2O + H+ + Pyruvate in the cytosol. anthranilate synthase 2 (EC 4.1.3.27), encoded by U5Y_RS14640 and U5Y_RS14645.

Genes: U5Y_RS09225, U5Y_RS09825, U5Y_RS10860, 1158472.3.2133_5.peg, 1158472.3.2131_1.peg, 1158472.3.2132_2.peg, U5Y_RS14640, U5Y_RS14645, 1158472.3.2134_9.peg, 1158472.3.2135_6.peg, 1158472.3.2136_11.peg, 1158472.3.2137_10.peg, U5Y_RS14665, U5Y_RS14670